Pathway: Biosynthesis of nucleotide sugars - Mesomycoplasma hyopneumoniae 7448
KEGG pathway mhp01250
Organism: Mesomycoplasma hyopneumoniae 7448 (Prokaryotes > Bacteria > Mycoplasmatota > Mesomycoplasma)
Genes are placed on KEGG's reference pathway by orthology. The organism may not use every step.
Only part of this genome's gene assignments is listed here.
Class: Pathway map

[Reactions]
alpha-D-Glucose => alpha-D-Glucose 6-phosphate. ATP + alpha-D-Glucose <=> ADP + alpha-D-Glucose 6-phosphate (R01786, EC 2.7.1.2). Catalysed by glucokinase: glck (MHP7448_0517).
alpha-D-Glucose 6-phosphate <=> D-Fructose 6-phosphate (R13199, EC 5.3.1.9). Catalysed by glucose-6-phosphate isomerase: pgiB (MHP7448_0531).
